One subsystem of AGORA2 Staphylococcus epidermidis VCU065, a genome-scale metabolic model of Staphylococcus epidermidis VCU065, version 2.01: 10 reactions and 13 genes.

reaction | equation | compartment | EC | gene rule | PMID
1-pyrroline-5-carboxylate dehydrogenase | 1-Pyrroline-5-carboxylate + 2 H2O + NAD+ → L-glutamate + H+ + NADH | cytosol | 1.5.1.12 | SEVCU065_RS11805 | -
ATP:L-glutamate 1-phosphotransferase | ATP + L-glutamate + H+ ⇌ ADP + L-Glutamyl 1-phosphate | cytosol | - | SEVCU065_RS11075 or WP_001829665.1 | -
Glutamine Synthetase | ATP + L-glutamate + Ammonium → ADP + L-glutamine + H+ + phosphate | cytosol | 6.3.1.2 | 904324.3.1122_18.peg | -
L-Glutamate:NADP+ oxidoreductase (transaminating) | 2 L-glutamate + NADP+ ⇌ 2-Oxoglutarate + L-glutamine + H+ + NADPH | cytosol | 1.4.1.13 | SEVCU065_RS09765 and SEVCU065_RS09770 | -
D-alanine transaminase | 2-Oxoglutarate + D-alanine ⇌ D-Glutamate + Pyruvate | cytosol | 2.6.1.21 | SEVCU065_RS04650 or dat [WP_001830829.1] | -
D-Glutamate hydro-lyase (cyclizing) | D-Glutamate ⇌ 5-Oxo-D-proline + H2O | cytosol | - | SEVCU065_RS03435 | -
glutamate racemase | D-Glutamate ⇌ L-glutamate | cytosol | 5.1.1.3 | 904324.3.1264.peg | -
Glutamate Decarboxylase | L-glutamate + H+ → 4-Aminobutanoate + CO2 | cytosol | 4.1.1.15 | SEVCU065_RS03710 | -
glutamate synthase (NADH2) | 2-Oxoglutarate + L-glutamine + H+ + NADH → 2 L-glutamate + NAD+ | cytosol | 1.4.1.13 | 904324.3.418_2.peg or 904324.3.419_1.peg | -
1-pyrroline-5-carboxylate dehydrogenase | L-Glutamate 5-semialdehyde + H2O + NAD+ → L-glutamate + 2 H+ + NADH | cytosol | 1.5.1.12 | SEVCU065_RS11805 | -

Genes: SEVCU065_RS04650, dat, SEVCU065_RS11075, WP_001829665.1, 904324.3.1122_18.peg, SEVCU065_RS03710, SEVCU065_RS03435, SEVCU065_RS09765, SEVCU065_RS09770, 904324.3.1264.peg, 904324.3.418_2.peg, 904324.3.419_1.peg, SEVCU065_RS11805

Subsystem: Glutamate metabolism